AGORA2 Clostridium sporogenes ATCC 15579: genome-scale metabolic model of Clostridium sporogenes ATCC 15579 (version 2.01)
AGORA2 reconstructs the metabolism of human-associated microbes: drafts from KBase/ModelSEED refined with the DEMETER pipeline (Heinken et al. 2023, PMID 36658342).

The model has 1407 reactions, 1184 metabolites and 912 genes. Metabolites by compartment: cytosol 1015, extracellular space 169.

Subsystems (reactions, genes):
- Exchange/demand reaction: 197, 124
- Transport, extracellular: 194, 162
- Glycerophospholipid metabolism: 187, 26
- Fatty acid synthesis: 112, 9
- Cell wall biosynthesis: 71, 34
- Nucleotide interconversion: 52, 33
- Vitamin B12 metabolism: 37, 31
- Glycolysis/gluconeogenesis: 33, 35
- Pyrimidine synthesis: 24, 19
- Folate metabolism: 23, 15
- Arginine and proline metabolism: 22, 38
- Phenylalanine metabolism: 22, 29
- Ubiquinone and other terpenoid-quinone biosynthesis: 20, 4
- Methionine and cysteine metabolism: 20, 25
- Glycine, serine, alanine, and threonine metabolism: 20, 25
- Citric acid cycle: 19, 14
- Peptide metabolism: 18, 7
- Pyruvate metabolism: 16, 22
- Valine, leucine, and isoleucine metabolism: 15, 13
- NAD metabolism: 15, 12
- Pyrimidine catabolism: 15, 12
- Terpenoid backbone biosynthesis: 14, 8
- Thiamine metabolism: 13, 24
- Histidine metabolism: 13, 11
- Vitamin B2 metabolism: 12, 12
- Pentose phosphate pathway: 12, 14
- Lysine metabolism: 11, 13
- Tyrosine metabolism: 11, 22
- Aminosugar metabolism: 11, 14
- CoA synthesis: 11, 10
- Purine synthesis: 11, 10
- Alanine and aspartate metabolism: 11, 20
- Butanoate metabolism: 10, 14
- Purine catabolism: 10, 10
- Tryptophan metabolism: 9, 11
- Vitamin B6 metabolism: 8, 9
- Glutamate metabolism: 8, 11
- Urea cycle: 6, 5
- Starch and sucrose metabolism: 6, 6
- Heme synthesis: 6, 3
- Glyoxylate and dicarboxylate metabolism: 6, 3
- Reactions with no subsystem: 5, 10
- Fructose and mannose metabolism: 5, 5
- Stickland reaction: 5, 0
- Propanoate metabolism: 4, 7
- Pentose and glucuronate interconversions: 4, 5
- Nucleotide salvage pathway: 4, 6
- Biotin metabolism: 4, 5
- Drug metabolism: 4, 2
- Galactose metabolism: 4, 5
- Beta-alanine metabolism: 3, 2
- Fatty acid oxidation: 3, 5
- Tetrahydrobiopterin metabolism: 3, 2
- Cholesterol metabolism: 3, 2
- Nitrogen metabolism: 3, 3
- Others: 2, 1
- tRNA Charging: 2, 1
- Selenoamino acid metabolism: 2, 4
- Biosynthesis of siderophore group nonribosomal peptides: 2, 2
- ROS detoxification: 2, 6
- Glutathione metabolism: 1, 7
- Benzoate degradation: 1, 1
- Miscellaneous: 1, 0
- Inositol phosphate metabolism: 1, 1
- Lipopolysaccharide biosynthesis: 1, 1
- Naphthalene degradation: 1, 1
- Oxidative phosphorylation: 1, 1
- Lipoate metabolism: 1, 3
- Nucleotide sugar metabolism: 1, 1
- Zeatin biosynthesis: 1, 1
- Sulfur metabolism: 1, 3
- Unassigned: 1, 1

Biomass reaction biomass205: 0.0079397 10-Formyltetrahydrofolate + 0.0079397 2-Demethylmenaquinone 8 + 0.0079397 5-Methyltetrahydrofolate + 0.0079397 acyl carrier protein + 0.0018061 Peptidoglycan polymer (n subunits) + 0.0079397 Adenosylcobalamin + 0.0018061 Anteisoheptadecanoyllipoteichoic acid (n=24), linked, unsubstituted + 0.0018061 Anteisoheptadecanoyllipoteichoic acid (n=24), linked, N-acetyl-D-glucosamine + 0.0018061 Anteisoheptadecanoyllipoteichoic acid (n=24), linked, D-alanine substituted + 0.0018061 Anteisoheptadecanoyllipoteichoic acid (n=24), linked, glucose substituted + 0.26756 L-alanine + 0.0079397 S-Adenosyl-L-methionine + 0.1934 L-arginine + 0.14833 L-asparagine + 0.14833 L-aspartate + 41.2914 ATP + 0.0079397 calcium(2+) + 0.0079397 Chloride + 0.0085871 cardiolipin (tetraoctadecanoyl, n-C18:0) + 0.0085871 cardiolipin (14-methyl-hexadecanoyl, anteiso-C17) + 0.0085871 cardiolipin (15-methyl-hexadecanoyl, iso-C17) + 0.0079397 Coenzyme A + 0.0079397 Co2+ + 0.026124 CTP + 0.0079397 Cu2+ + 0.056954 L-cysteine + 0.013437 dATP + 0.013437 dCTP + 0.013437 dGTP + DNA replication + 0.013437 dTTP + 0.0079397 Flavin adenine dinucleotide oxidized + 0.0079397 Fe2+ + 0.0079397 Fe3+ + 0.26101 L-glutamine + 0.26101 L-glutamate + 0.40933 Glycine + 0.0018061 glycerol teichoic acid (n=45), linked, unsubstituted + 0.0018061 glycerol teichoic acid (n=45), linked, D-ala substituted + 0.0018061 glycerol teichoic acid (n=45), linked, glucose substituted + 0.0079397 Reduced glutathione + 0.042403 GTP + 37.16 Water + 0.081948 L-histidine + 0.0018061 Isoheptadecanoyllipoteichoic acid (n=24), linked, unsubstituted + 0.0018061 Isoheptadecanoyllipoteichoic acid (n=24), linked, N-acetyl-D-glucosamine + 0.0018061 Isoheptadecanoyllipoteichoic acid (n=24), linked, D-alanine substituted + 0.0018061 Isoheptadecanoyllipoteichoic acid (n=24), linked, glucose substituted + 0.27043 L-isoleucine + 0.0079397 potassium + 0.34746 L-leucine + 0.3237 L-lysine + 0.1135 L-methionine + 0.0079397 magnesium + 0.0079397 Mn2+ + 0.0079397 Menaquinone 8 + 0.0079397 Nicotinamide adenine dinucleotide + 0.0079397 Nicotinamide adenine dinucleotide phosphate + 0.0085871 phosphatidylethanolamine (dioctadecanoyl, n-C18:0) + 0.0085871 Phosphatidylethanolamine (14-methyl-hexadecanoyl, anteiso-C17) + 0.0085871 Phosphatidylethanolamine (15-methyl-hexadecanoyl, iso-C17) + 0.0085871 Phosphatidylglycerol (dioctadecanoyl, n-C18:0) + 0.0085871 Phosphatidylglycerol (14-methyl-hexadecanoyl, anteiso-C17) + 0.0085871 Phosphatidylglycerol (15-methyl-hexadecanoyl, iso-C17) + 0.17619 L-phenylalanine + 0.0079397 Protoheme + 0.16103 L-proline + Protein biosynthesis + 0.0079397 Putrescine + 0.0079397 Pyridoxal 5-phosphate + 0.0079397 Ubiquinone-8 + 0.0079397 Riboflavin + RNA transcription + 0.21675 L-serine + 0.0079397 Siroheme + 0.0079397 sulfate + 0.0079397 Spermidine + 0.0018061 Stearoyllipoteichoic acid (n=24), linked, unsubstituted + 0.0018061 Stearoyllipoteichoic acid (n=24), linked, N-acetyl-D-glucosamine + 0.0018061 Stearoyllipoteichoic acid (n=24), linked, D-alanine substituted + 0.0018061 Stearoyllipoteichoic acid (n=24), linked, glucose substituted + 0.0018061 minor teichoic acid (acetylgalactosamine glucose phosphate, n=30) + 0.0079397 5,6,7,8-Tetrahydrofolate + 0.0079397 Thiamine diphosphate + 0.18684 L-threonine + 0.054496 L-tryptophan + 0.11104 L-tyrosine + 0.0018061 Undecaprenyl diphosphate + 0.001806 UDP-D-glucuronate + 0.028225 UTP + 0.30772 L-valine + 0.0079397 Zinc => 0.0072242 Peptidoglycan polymer (n-1 subunits) + 41.257 ADP + 0.0079397 apoprotein + Produced biomass + 0.0079397 Cobinamide + 0.0079397 5,6-Dimethylbenzimidazole + 41.257 proton + 41.2491 hydrogenphosphate + 0.18489 Diphosphate